Clostridium_innocuum_HFG2 (aitorres2/Analysis-of-Metabolic-Interactions-in-a-Synthetic-Consortium-Including-Butyrogenic-Gut-Microbes): poly(ribitol phosphate) wall teichoic acid biosynthesis I (B. subtilis)
Organism: [Clostridium] innocuum
5 reactions and 48 genes.

1. ATP phosphohydrolase (protein-secreting), EC 7.1.2.2, 3.6.3.14
   H2O + ATP => Phosphate + H+ + ADP  (cytosol)
   Genes: ((contig_11_110269_108311 or contig_11_158357_156654 or contig_11_156628_154865 or contig_3_63412_64335 or contig_37_17208_17930 or contig_38_11075_9549 or contig_38_12825_11353 or contig_4_11974_10949 or contig_43_277762_278463 or contig_46_109657_108569 or contig_46_77492_75837 or contig_46_197492_196551 or contig_46_170017_168932 or contig_49_18570_16855 or contig_49_16796_14955 or contig_5_157743_155956 or contig_5_159310_157817 or contig_5_5984_4869 or contig_5_109684_108962 or contig_53_142167_140470 or contig_53_140440_138608 or contig_53_201718_201071 or contig_56_115081_113558 or contig_58_133653_135173 or contig_59_74147_72627 or contig_59_76066_74360 or contig_60_1836_2609 or contig_8_65766_64795 or contig_8_70852_70085 or contig_8_66776_65985 or contig_9_171154_170420 or contig_9_176067_175387 or contig_9_83547_82804) and (contig_21_3871_5373 or contig_30_58827_60539 or contig_9_99137_97776) and (contig_21_6246_7640 or contig_30_60576_61937) and (contig_28_10311_11300 or contig_30_54408_55442) and contig_3_117968_118708 and contig_30_62039_62632 and contig_35_33180_31609 and contig_35_34801_33314 and contig_59_89031_87790 and contig_59_7203_4408) or contig_59_34768_34073

2. Teichoic acid (unsubstituted) export, EC 7.5.2.4, 3.6.3.40
   Prenol-45n teichoic acid + Peptidoglycan polymer (n-1 subunits) <=> H+ + Undecaprenylphosphate + glycerol teichoic acid (n=45), linked, unsubstituted  (cytosol)
   Genes: contig_59_34768_34073

3. UDP-N-acetyl-D-glucosamine:undecaprenyl-phosphate N-acetyl-D-glucosamine phosphotransferase, EC 2.7.8.33
   UDP-N-acetylglucosamine + Undecaprenylphosphate <=> UMP + Undecaprenyl diphospho N-acetyl-glucosamine  (cytosol)
   Genes: contig_43_95191_94178

4. Teichoic acid (glucose substituted) export, EC 7.5.2.4, 3.6.3.40
   Peptidoglycan polymer (n-1 subunits) + Prenol-45n teichoic acid-glucose substituted <=> H+ + Undecaprenylphosphate + glycerol teichoic acid (n=45), linked, glucose substituted  (cytosol)
   Genes: contig_59_34768_34073

5. Teichoic acid (D-alanine substituted) export, EC 7.5.2.4, 3.6.3.40
   Peptidoglycan polymer (n-1 subunits) + Prenol-45n teichoic acid-alanine substituted <=> H+ + Undecaprenylphosphate + glycerol teichoic acid (n=45), linked, D-ala substituted  (cytosol)
   Genes: contig_59_34768_34073